Glutathione metabolism in Alistipes sp. UBA936
Subsystem of 1946016.0 (lanl/friendlyNets), a genome-scale metabolic model of Alistipes sp. UBA936. It holds 3 reactions and 2 genes.
The model file names no subsystems; reactions are grouped by the subsystem or pathway that their identifiers have in BiGG, VMH, KEGG or MetaCyc, so a group may be only a fragment of its pathway.

- NADPH + H+ + Oxidized glutathione → NADP + 2 GSH in the cytosol. glutathione:NADP+ oxidoreductase (EC 1.6.4.2, 1.8.1.7), no gene assigned.
- H2O + GSH → L-Glutamate + Cys-Gly in the cytosol. glutathione gamma-glutamylaminopeptidase (EC 2.3.2.2, 3.4.19.13), no gene assigned.
- Cys-Gly + H2O ⇌ Glycine + L-Cysteine in the cytosol. L-cysteinylglycine dipeptidase (EC 3.4.11.1, 3.4.11.2, 3.4.11.23), encoded by MCX4302314.1 or MCX4301237.1.